One subsystem of blankName (saracardoso/Metabolic_Models), a genome-scale metabolic model of Homo sapiens: 75 reactions and 53 genes.

1. MAR02472, EC 1.14.19.-
   H+ + linolenoyl-CoA + NADPH + O2 => (6Z,9Z,12Z,15Z)-octadecatetraenoyl-CoA + 2 H2O + NADP+  (cytosol)
   Genes: FADS2 or FADS1 or FADS3 Closed in the default model.

2. MAR02475, EC 2.3.1.199
   (6Z,9Z,12Z,15Z)-octadecatetraenoyl-CoA + H+ + malonyl-CoA => 3-keto-eicosa-8,11,14,17-all-cis-tetraenoyl-CoA + CO2 + CoA  (cytosol)
   Genes: ELOVL5 or ELOVL1 or ELOVL4 or ELOVL3 or ELOVL7 or ELOVL6 or ELOVL2
   Evidence: PMID 10970790, 10970790

3. MAR02478, EC 1.1.1.330
   3-keto-eicosa-8,11,14,17-all-cis-tetraenoyl-CoA + H+ + NADPH => 3(S)-hydroxy-all-cis-8,11,14,17-eicosatetraenoyl-CoA + NADP+  (cytosol)
   Genes: HSD17B12
   Evidence: PMID 10970790, 10970790

4. MAR02480, EC 4.2.1.134
   3(S)-hydroxy-all-cis-8,11,14,17-eicosatetraenoyl-CoA => eicosa-(2E,8Z,11Z,14Z,17Z)-pentaenoyl-CoA + H2O  (cytosol)
   Genes: HACD3 or HIGD2A or HACD1 or HACD4 or HACD2
   Evidence: PMID 10970790, 10970790

5. MAR02482, EC 1.3.1.93
   eicosa-(2E,8Z,11Z,14Z,17Z)-pentaenoyl-CoA + H+ + NADPH => (8Z,11Z,14Z,17Z)-eicosatetraenoyl-CoA + NADP+  (cytosol)
   Genes: TECR or TECRL
   Evidence: PMID 10970790, 10970790

6. MAR02484, EC 1.14.19.-
   (8Z,11Z,14Z,17Z)-eicosatetraenoyl-CoA + H+ + NADPH + O2 => (5Z,8Z,11Z,14Z,17Z)-eicosapentaenoyl-CoA + 2 H2O + NADP+  (cytosol)
   Genes: FADS2 or FADS1 or FADS3 Closed in the default model.

7. MAR02486, EC 2.3.1.199
   (5Z,8Z,11Z,14Z,17Z)-eicosapentaenoyl-CoA + H+ + malonyl-CoA => 3-oxo-docosa-7,10,13,16,19-all-cis-pentaenoyl-CoA + CO2 + CoA  (cytosol)
   Genes: ELOVL5 or ELOVL1 or ELOVL4 or ELOVL3 or ELOVL7 or ELOVL6 or ELOVL2
   Evidence: PMID 10970790, 10970790

8. MAR02489, EC 1.1.1.330
   3-oxo-docosa-7,10,13,16,19-all-cis-pentaenoyl-CoA + H+ + NADPH => 3(S)-hydroxy-docosa-7,10,13,16,19-all-cis-pentaenoyl-CoA + NADP+  (cytosol)
   Genes: HSD17B12
   Evidence: PMID 10970790, 10970790

9. MAR02491, EC 4.2.1.134
   3(S)-hydroxy-docosa-7,10,13,16,19-all-cis-pentaenoyl-CoA => 2-trans-7,10,13,16,19-all-cis-docosahexaenoyl-CoA + H2O  (cytosol)
   Genes: HACD3 or HIGD2A or HACD1 or HACD4 or HACD2
   Evidence: PMID 10970790, 10970790

10. MAR02493, EC 1.3.1.93
   2-trans-7,10,13,16,19-all-cis-docosahexaenoyl-CoA + H+ + NADPH => (7Z,10Z,13Z,16Z,19Z)-docosapentaenoyl-CoA + NADP+  (cytosol)
   Genes: TECR or TECRL
   Evidence: PMID 10970790, 10970790

11. MAR02495
   (7Z,10Z,13Z,16Z,19Z)-docosapentaenoyl-CoA + H+ + NADPH + O2 => (4Z,7Z,10Z,13Z,16Z,19Z)-docosahexaenoyl-CoA + 2 H2O + NADP+  (cytosol) Closed in the default model.

12. MAR02497, EC 2.3.1.199
   (7Z,10Z,13Z,16Z,19Z)-docosapentaenoyl-CoA + H+ + malonyl-CoA => 3-oxo-tetracosa-9,12,15,18,21-all-cis-pentaenoyl-CoA + CO2 + CoA  (cytosol)
   Genes: ELOVL5 or ELOVL1 or ELOVL4 or ELOVL3 or ELOVL7 or ELOVL6 or ELOVL2
   Evidence: PMID 10970790, 10970790

13. MAR02499, EC 1.1.1.330
   3-oxo-tetracosa-9,12,15,18,21-all-cis-pentaenoyl-CoA + H+ + NADPH => 3(S)-hydroxy-tetracosa-9,12,15,18,21-all-cis-pentaenoyl-CoA + NADP+  (cytosol)
   Genes: HSD17B12
   Evidence: PMID 10970790, 10970790

14. MAR02501, EC 4.2.1.134
   3(S)-hydroxy-tetracosa-9,12,15,18,21-all-cis-pentaenoyl-CoA => 2-trans-9,12,15,18,21-all-cis-tetracosahexaenoyl-CoA + H2O  (cytosol)
   Genes: HACD3 or HIGD2A or HACD1 or HACD4 or HACD2
   Evidence: PMID 10970790, 10970790

15. MAR02503, EC 1.3.1.93
   2-trans-9,12,15,18,21-all-cis-tetracosahexaenoyl-CoA + H+ + NADPH => (9Z,12Z,15Z,18Z,21Z)-tetracosapentaenoyl-CoA + NADP+  (cytosol)
   Genes: TECR or TECRL
   Evidence: PMID 10970790, 10970790

16. MAR02505, EC 1.14.19.3
   (9Z,12Z,15Z,18Z,21Z)-tetracosapentaenoyl-CoA + H+ + NADH + O2 => (6Z,9Z,12Z,15Z,18Z,21Z)-tetracosahexaenoyl-CoA + 2 H2O + NAD+  (cytosol)
   Genes: FADS2 or FADS1 or FADS3 Closed in the default model.

17. MAR02515, EC 2.3.1.199
   (8Z,11Z,14Z,17Z)-eicosatetraenoyl-CoA + H+ + malonyl-CoA => 3-oxo-docosa-10,13,16,19-all-cis-tetraenoyl-CoA + CO2 + CoA  (cytosol)
   Genes: ELOVL5 or ELOVL1 or ELOVL4 or ELOVL3 or ELOVL7 or ELOVL6 or ELOVL2
   Evidence: PMID 10970790, 10970790

18. MAR02516, EC 1.1.1.330
   3-oxo-docosa-10,13,16,19-all-cis-tetraenoyl-CoA + H+ + NADPH => 3(S)-hydroxy-docosa-10,13,16,19-all-cis-tetraenoyl-CoA + NADP+  (cytosol)
   Genes: HSD17B12
   Evidence: PMID 10970790, 10970790

19. MAR02518, EC 4.2.1.134
   3(S)-hydroxy-docosa-10,13,16,19-all-cis-tetraenoyl-CoA => H2O + trans,cis,cis,cis,cis-2,10,13,16,19-docosapentaenoyl-CoA  (cytosol)
   Genes: HACD3 or HIGD2A or HACD1 or HACD4 or HACD2
   Evidence: PMID 10970790, 10970790

20. MAR02520, EC 1.3.1.93
   H+ + NADPH + trans,cis,cis,cis,cis-2,10,13,16,19-docosapentaenoyl-CoA => 10,13,16,19-docosatetraenoyl-CoA + NADP+  (cytosol)
   Genes: TECR or TECRL
   Evidence: PMID 10970790, 10970790

21. MAR02522, EC 2.3.1.199
   10,13,16,19-docosatetraenoyl-CoA + H+ + malonyl-CoA => 3-oxo-tetracosa-12,15,18,21-all-cis-tetraenoyl-CoA + CO2 + CoA  (cytosol)
   Genes: ELOVL5 or ELOVL1 or ELOVL4 or ELOVL3 or ELOVL7 or ELOVL6 or ELOVL2
   Evidence: PMID 10970790, 10970790

22. MAR02524, EC 1.1.1.330
   3-oxo-tetracosa-12,15,18,21-all-cis-tetraenoyl-CoA + H+ + NADPH => 3(S)-hydroxy-tetracosa-12,15,18,21-all-cis-tetraenoyl-CoA + NADP+  (cytosol)
   Genes: HSD17B12
   Evidence: PMID 10970790, 10970790

23. MAR02526, EC 4.2.1.134
   3(S)-hydroxy-tetracosa-12,15,18,21-all-cis-tetraenoyl-CoA => H2O + trans,cis,cis,cis,cis-2,12,15,18,21-tetracosapentaenoyl-CoA  (cytosol)
   Genes: HACD3 or HIGD2A or HACD1 or HACD4 or HACD2
   Evidence: PMID 10970790, 10970790

24. MAR02528, EC 1.3.1.93
   H+ + NADPH + trans,cis,cis,cis,cis-2,12,15,18,21-tetracosapentaenoyl-CoA => 12,15,18,21-tetracosatetraenoyl-CoA + NADP+  (cytosol)
   Genes: TECR or TECRL
   Evidence: PMID 10970790, 10970790

25. MAR02510, EC 1.3.3.6
   (6Z,9Z,12Z,15Z,18Z,21Z)-tetracosahexaenoyl-CoA + O2 => delta2-THA-CoA + H2O2  (peroxisome)
   Genes: ACOX3 or ACOX1
   Evidence: PMID 11734209, 11734209

26. MAR02511, EC 4.2.1.17
   delta2-THA-CoA + H2O => 3-hydroxy-THA-CoA  (peroxisome)
   Genes: HADHA and EHHADH and ECI1 and ECI2
   Evidence: PMID 11734209, 11734209

27. MAR02512, EC 1.1.1.35, 1.1.1.211
   3-hydroxy-THA-CoA + NAD+ => 3-keto-THA-CoA + H+ + NADH  (peroxisome)
   Genes: ACAA1 and EHHADH and HSD17B4
   Evidence: PMID 11734209, 11734209

28. MAR02513, EC 2.3.1.16
   3-keto-THA-CoA + CoA => (4Z,7Z,10Z,13Z,16Z,19Z)-docosahexaenoyl-CoA + acetyl-CoA  (peroxisome)
   Genes: ACAA1 and MYO5B
   Evidence: PMID 11734209, 11734209

29. MAR02530, EC 2.3.1.199
   H+ + linolenoyl-CoA + malonyl-CoA => 3-oxoeicosa-cis,cis,cis-11,14,17-trienoyl-CoA + CO2 + CoA  (cytosol)
   Genes: ELOVL5 or ELOVL1 or ELOVL4 or ELOVL3 or ELOVL7 or ELOVL6 or ELOVL2
   Evidence: PMID 10970790, 10970790

30. MAR02533, EC 1.1.1.330
   3-oxoeicosa-cis,cis,cis-11,14,17-trienoyl-CoA + H+ + NADPH => (3S)-hydroxy-eicosa-cis,cis,cis-11,14,17-trienoyl-CoA + NADP+  (cytosol)
   Genes: HSD17B12
   Evidence: PMID 10970790, 10970790

31. MAR02535, EC 4.2.1.134
   (3S)-hydroxy-eicosa-cis,cis,cis-11,14,17-trienoyl-CoA => H2O + trans,cis,cis,cis-2,11,14,17-eicosatetraenoyl-CoA  (cytosol)
   Genes: HACD3 or HIGD2A or HACD1 or HACD4 or HACD2
   Evidence: PMID 10970790, 10970790

32. MAR02537, EC 1.3.1.93
   H+ + NADPH + trans,cis,cis,cis-2,11,14,17-eicosatetraenoyl-CoA => (11Z,14Z,17Z)-eicosatrienoyl-CoA + NADP+  (cytosol)
   Genes: TECR or TECRL
   Evidence: PMID 10970790, 10970790

33. MAR02540, EC 2.3.1.199
   (11Z,14Z,17Z)-eicosatrienoyl-CoA + H+ + malonyl-CoA => 3-oxo-docosa-13,16,19-all-cis-trienoyl-CoA + CO2 + CoA  (cytosol)
   Genes: ELOVL5 or ELOVL1 or ELOVL4 or ELOVL3 or ELOVL7 or ELOVL6 or ELOVL2
   Evidence: PMID 10970790, 10970790

34. MAR02541, EC 1.1.1.330
   3-oxo-docosa-13,16,19-all-cis-trienoyl-CoA + H+ + NADPH => 3(S)-hydroxy-docosa-13,16,19-all-cis-trienoyl-CoA + NADP+  (cytosol)
   Genes: HSD17B12
   Evidence: PMID 10970790, 10970790

35. MAR02542, EC 4.2.1.134
   3(S)-hydroxy-docosa-13,16,19-all-cis-trienoyl-CoA => H2O + trans,cis,cis,cis-2,13,16,19-docosatetraenoyl-CoA  (cytosol)
   Genes: HACD3 or HIGD2A or HACD1 or HACD4 or HACD2
   Evidence: PMID 10970790, 10970790

36. MAR02543, EC 1.3.1.93
   H+ + NADPH + trans,cis,cis,cis-2,13,16,19-docosatetraenoyl-CoA => 13,16,19-docosatrienoyl-CoA + NADP+  (cytosol)
   Genes: TECR or TECRL
   Evidence: PMID 10970790, 10970790

37. MAR02544, EC 1.13.11.34
   EPA + O2 => 5(S)-HpEPE  (cytosol)
   Genes: ALOX5
   Evidence: PMID 10617998

38. MAR02545
   5(S)-HEPE + H2O <=> 5(S)-HpEPE + 2 H+  (cytosol)
   Evidence: PMID 6330066

39. MAR02549
   5(S)-HpEPE <=> H2O + leukotriene A5  (cytosol)
   Evidence: PMID 8847485

40. MAR02550
   H2O + leukotriene A5 => 5,12-dihydroxy-(6E)-LTB5  (cytosol)
   Evidence: PMID 8847485

41. MAR02551, EC 3.3.2.6
   H2O + leukotriene A5 <=> leukotriene B5  (cytosol)
   Genes: LTA4H
   Evidence: PMID 6330066, 6096400

42. MAR02553, EC 1.14.13.30
   H+ + leukotriene B5 + NADPH + O2 => 20-hydroxy-LTB5 + H2O + NADP+  (cytosol)
   Genes: CYP4F11 or CYP4F22 or CYP4F2 or CYP4F8 or CYP4F3
   Evidence: PMID 8847485

43. MAR02552, EC 4.4.1.20
   GSH + leukotriene A5 <=> leukotriene C5  (cytosol)
   Genes: LTC4S
   Evidence: PMID 6096400, 6330066

44. MAR02556, EC 2.3.2.2
   H2O + leukotriene C5 <=> glutamate + leukotriene D5  (cytosol)
   Genes: GGT5 or GGT1 or GGTLC2 or GGT7 or GGT2P or GGT6 or GGTLC3
   Evidence: PMID 6096400, 6330066

45. MAR02546, EC 1.1.1.184
   5(S)-HEPE + NADP+ <=> 5-oxo-EPE + H+ + NADPH  (cytosol)
   Genes: DHRS4 or CBR1 or CBR3
   Evidence: PMID 8847485

46. MAR02548, EC 1.1.1.184
   5(S)-HEPE + NADP+ <=> 5-oxo-EPE + H+ + NADPH  (peroxisome)
   Genes: DHRS4 or CBR1 or CBR3
   Evidence: PMID 8847485

47. MAR02555, EC 1.14.13.30
   H+ + leukotriene B5 + NADPH + O2 => 20-hydroxy-LTB5 + H2O + NADP+  (endoplasmic reticulum)
   Genes: CYP4F11 or CYP4F22 or CYP4F2 or CYP4F8 or CYP4F3
   Evidence: PMID 8847485

48. MAR02557, EC 1.14.99.1
   EPA + O2 => 15(R)-HpEPE  (cytosol)
   Genes: PTGS2 or PTGS1
   Evidence: PMID 11034610

49. MAR02558
   15(R)-HpEPE => 15(S)-HpEPE  (cytosol) Closed in the default model.

50. MAR02560
   15(R)-HEPE + H2O <=> 15(R)-HpEPE + 2 H+  (cytosol)

51. MAR02559
   15(S)-HEPE + H2O => 15(S)-HpEPE + 2 H+  (cytosol)
   Evidence: PMID 11034610 Closed in the default model.

52. MAR02561, EC 1.13.11.34
   15(R)-HEPE + O2 => 5(S),6(S)-epoxy-15(R)-HEPE + H2O  (cytosol)
   Genes: ALOX5

53. MAR02562, EC 3.3.2.9, 3.3.2.10
   5(S),6(S)-epoxy-15(R)-HEPE + H2O => 15-epi-lipoxin B5  (cytosol)
   Genes: EPHX2 or EPHX1
   Evidence: PMID 11034610

54. MAR02563, EC 3.3.2.9, 3.3.2.10
   5(S),6(S)-epoxy-15(R)-HEPE + H2O => 15-epi-lipoxin A5  (cytosol)
   Genes: EPHX2 or EPHX1
   Evidence: PMID 11034610

55. MAR02565, EC 1.13.11.34
   EPA + O2 => 5(S)-HpEPE  (nucleus)
   Genes: ALOX5
   Evidence: PMID 10617998

56. MAR02566, EC 1.14.99.1
   EPA + O2 => 15(R)-HpEPE  (nucleus)
   Genes: PTGS2 or PTGS1
   Evidence: PMID 11034610

57. MAR02567
   15(R)-HEPE + H2O <=> 15(R)-HpEPE + 2 H+  (nucleus)

58. MAR02568, EC 1.13.11.34
   15(R)-HEPE + O2 => 5(S),6(S)-epoxy-15(R)-HEPE + H2O  (nucleus)
   Genes: ALOX5
   Evidence: PMID 11034610

59. MAR02570, EC 1.14.99.1
   EPA + O2 => 15(R)-HpEPE  (endoplasmic reticulum)
   Genes: PTGS2 or PTGS1
   Evidence: PMID 11034610

60. MAR02571
   15(R)-HEPE + H2O <=> 15(R)-HpEPE + 2 H+  (endoplasmic reticulum)

61. MAR02572, EC 1.13.11.34
   15(R)-HEPE + O2 => 5(S),6(S)-epoxy-15(R)-HEPE + H2O  (endoplasmic reticulum)
   Genes: ALOX5
   Evidence: PMID 11034610

62. MAR02573, EC 3.3.2.9, 3.3.2.10
   5(S),6(S)-epoxy-15(R)-HEPE + H2O => 15-epi-lipoxin A5  (endoplasmic reticulum)
   Genes: EPHX2 or EPHX1
   Evidence: PMID 11034610

63. MAR02574, EC 3.3.2.9, 3.3.2.10
   5(S),6(S)-epoxy-15(R)-HEPE + H2O => 15-epi-lipoxin B5  (endoplasmic reticulum)
   Genes: EPHX2 or EPHX1
   Evidence: PMID 11034610

64. MAR02576, EC 1.14.99.1
   EPA + O2 => 15(R)-HpEPE  (peroxisome)
   Genes: PTGS2 or PTGS1
   Evidence: PMID 11034610

65. MAR02577
   15(R)-HEPE + H2O <=> 15(R)-HpEPE + 2 H+  (peroxisome)

66. MAR02578, EC 1.13.11.34
   15(R)-HEPE + O2 => 5(S),6(S)-epoxy-15(R)-HEPE + H2O  (peroxisome)
   Genes: ALOX5

67. MAR02579, EC 3.3.2.9, 3.3.2.10
   5(S),6(S)-epoxy-15(R)-HEPE + H2O => 15-epi-lipoxin A5  (peroxisome)
   Genes: EPHX2 or EPHX1
   Evidence: PMID 11034610

68. MAR02580, EC 3.3.2.9, 3.3.2.10
   5(S),6(S)-epoxy-15(R)-HEPE + H2O => 15-epi-lipoxin B5  (peroxisome)
   Genes: EPHX2 or EPHX1
   Evidence: PMID 11034610

69. MAR02581, EC 1.14.99.1
   EPA + H+ + NADPH + 2 O2 => H2O + NADP+ + PGH3  (cytosol)
   Genes: PTGS2 or PTGS1 or TBCB Closed in the default model.

70. MAR02583, EC 5.3.99.3
   PGH3 => prostaglandin E3  (cytosol)
   Genes: PTGES3 or PTGES2 or PTGES
   Evidence: PMID 12234478 Closed in the default model.

71. MAR02582, EC 1.14.99.1
   EPA + H+ + NADPH + 2 O2 => H2O + NADP+ + PGH3  (nucleus)
   Genes: PTGS2 or PTGS1 or TBCB Closed in the default model.

72. MAR02584, EC 5.3.99.3
   PGH3 => prostaglandin E3  (nucleus)
   Genes: PTGES3 or PTGES2 or PTGES
   Evidence: PMID 12234478 Closed in the default model.

73. MAR02586, EC 1.13.11.34
   (18R)-HEPE + O2 => 5,6-epoxy,(18R)-HEPE + H2O  (cytosol)
   Genes: ALOX5

74. MAR02587
   5,12,18R-TriHEPE <=> 5,6-epoxy,(18R)-HEPE + H2O  (cytosol)
   Evidence: PMID 11034610

75. MAR02588, EC 1.13.11.34
   (18R)-hydroxy-(5Z,8Z,11Z,14Z,16E)-eicosapentaenoic acid + O2 <=> 5,6-epoxy,(18R)-HEPE + H2O  (cytosol)
   Genes: ALOX5
   Evidence: PMID 11034610

Genes: FADS2, FADS1, FADS3, ELOVL5, ELOVL1, ELOVL4, ELOVL3, ELOVL7, ELOVL6, ELOVL2, HSD17B12, HACD3, HIGD2A, HACD1, HACD4, HACD2, TECR, TECRL, ACOX3, ACOX1, HADHA, EHHADH, ECI1, ECI2, ACAA1, HSD17B4, MYO5B, ALOX5, DHRS4, CBR1, CBR3, LTA4H, LTC4S, CYP4F11, CYP4F22, CYP4F2, CYP4F8, CYP4F3, GGT5, GGT1, GGTLC2, GGT7, GGT2P, GGT6, GGTLC3, PTGS2, PTGS1, EPHX2, EPHX1, TBCB, PTGES3, PTGES2, PTGES

Subsystem: Omega-3 fatty acid metabolism